Cardiolipin Biosynthesis CL(8:0/i-20:0/24:0/25:0) (SMP0475482)

Organism: Homo sapiens
Category: Metabolite Pathway / Metabolic

Description:
Cardiolipin (CL) is an important component of the inner mitochondrial membrane where it constitutes about 20% of the total lipid composition. It is essential for the optimal function of numerous enzymes that are involved in mitochondrial energy metabolism (Wikipedia). Cardiolipin biosynthesis occurs mainly in the mitochondria, but there also exists an alternative synthesis route for CDP-diacylglycerol that takes place in the endoplasmic reticulum. This second route may supplement this pathway. All membrane-localized enzymes are coloured dark green in the image. First, dihydroxyacetone phosphate (or glycerone phosphate) from glycolysis is used by the cytosolic enzyme glycerol-3-phosphate dehydrogenase [NAD(+)] to synthesize sn-glycerol 3-phosphate. Second, the mitochondrial outer membrane enzyme glycerol-3-phosphate acyltransferase esterifies an acyl-group to the sn-1 position of sn-glycerol 3-phosphate to form 1-acyl-sn-glycerol 3-phosphate (lysophosphatidic acid or LPA). Third, the enzyme 1-acyl-sn-glycerol-3-phosphate acyltransferase converts LPA into phosphatidic acid (PA or 1,2-diacyl-sn-glycerol 3-phosphate) by esterifying an acyl-group to the sn-2 position of the glycerol backbone. PA is then transferred to the inner mitochondrial membrane to continue cardiolipin synthesis. Fourth, magnesium-dependent phosphatidate cytidylyltransferase catalyzes the conversion of PA into CDP-diacylglycerol. Fifth, CDP-diacylglycerol--glycerol-3-phosphate 3-phosphatidyltransferase synthesizes phosphatidylglycerophosphate (PGP). Sixth, phosphatidylglycerophosphatase and protein-tyrosine phosphatase dephosphorylates PGP to form phosphatidylglycerol (PG). Last, cardiolipin synthase catalyzes the synthesis of cardiolipin by transferring a phosphatidyl group from a second CDP-diacylglycerol to PG. It requires a divalent metal cation cofactor.

Proteins:
Glycerol-3-phosphate dehydrogenase [NAD(+)], cytoplasmic (GPD1, P21695); 1-Acyl-sn-glycerol-3-phosphate acyltransferase epsilon (AGPAT5, Q9NUQ2); Phosphatidate cytidylyltransferase 2 (CDS2, O95674); CDP-diacylglycerol--glycerol-3-phosphate 3-phosphatidyltransferase, mitochondrial (PGS1, Q32NB8); Phosphatidylglycerophosphatase and protein-tyrosine phosphatase 1 (PTPMT1, Q8WUK0); Cardiolipin synthase (CRLS1, Q9UJA2); Glycerol-3-phosphate acyltransferase

Genes in the diagram:
GPAM

Metabolites:
Coenzyme A; Cytidine monophosphate; Cytidine triphosphate; Dihydroxyacetone phosphate; Glycerol 3-phosphate; Hydrogen Ion; Isoeicosanoyl-CoA; LysoPA(8:0/0:0); NAD; NADH; Octanoyl-CoA; PA(8:0/i-20:0); PG(16:0/16:0); Phosphate; Pyrophosphate; Water

Reactions among these elements:
1. Dihydroxyacetone phosphate + NADH => Glycerol 3-phosphate + NAD; catalysed by Glycerol-3-phosphate dehydrogenase [NAD(+)], cytoplasmic (GPD1)
2. Octanoyl-CoA + Glycerol 3-phosphate => Coenzyme A + LysoPA(8:0/0:0); catalysed by Glycerol-3-phosphate acyltransferase (GPAM)
3. LysoPA(8:0/0:0) + Isoeicosanoyl-CoA => Coenzyme A + PA(8:0/i-20:0); catalysed by 1-Acyl-sn-glycerol-3-phosphate acyltransferase epsilon

References:
PMID 16678169, PMID 21173190, PMID 22409430, PMID 24549054, PMID 7772607, PMID 14702039, PMID 17974005